# Carbon metabolism - Shewanella benthica
KEGG pathway sbk01200
Organism: Shewanella benthica (Prokaryotes > Bacteria > other Gammaproteobacteria > Shewanella)
The steps and any description are KEGG's general ones. This genome's genes are matched to them by orthology.
Class: Pathway map

Carbon metabolism is the most basic aspect of life. This map presents an overall view of central carbon metabolism, where the number of carbons is shown for each compound denoted by a circle, excluding a cofactor (CoA, CoM, THF, or THMPT) that is replaced by an asterisk. The map contains carbon utilization pathways of glycolysis (map00010), pentose phosphate pathway (map00030), and citrate cycle (map00020), and six known carbon fixation pathways (map00710 and map00720) as well as some pathways of methane metabolism (map00680). The six carbon fixation pathways are: (1) reductive pentose phosphate cycle (Calvin cycle) in plants and cyanobacteria that perform oxygenic photosynthesis, (2) reductive citrate cycle in photosynthetic green sulfur bacteria and some chemolithoautotrophs, (3) 3-hydroxypropionate bi-cycle in photosynthetic green nonsulfur bacteria, two variants of 4-hydroxybutyrate pathways in Crenarchaeota called (4) hydroxypropionate-hydroxybutyrate cycle and (5) dicarboxylate-hydroxybutyrate cycle, and (6) reductive acetyl-CoA pathway in methanogenic bacteria.

Pentose phosphate pathway (Pentose phosphate cycle) (module M00004, complete in this genome)
(1) beta-D-Glucose 6-phosphate => D-Glucono-1,5-lactone 6-phosphate. beta-D-Glucose 6-phosphate + NADP+ <=> D-Glucono-1,5-lactone 6-phosphate + NADPH + H+ (R02736, EC 1.1.1.363, 1.1.1.49). Catalysed by glucose-6-phosphate 1-dehydrogenase: zwf (SHEWBE_2617). Alternatively: beta-D-Glucose 6-phosphate + NAD+ <=> D-Glucono-1,5-lactone 6-phosphate + NADH + H+ (R10907, EC 1.1.1.363). Catalysed by glucose-6-phosphate 1-dehydrogenase: zwf.
(2) D-Glucono-1,5-lactone 6-phosphate => 6-Phospho-D-gluconate. D-Glucono-1,5-lactone 6-phosphate + H2O <=> 6-Phospho-D-gluconate (R02035, EC 3.1.1.31). Catalysed by 6-phosphogluconolactonase: SHEWBE_2618.
(3) 6-Phospho-D-gluconate => D-Ribulose 5-phosphate. 6-Phospho-D-gluconate + NADP+ <=> D-Ribulose 5-phosphate + CO2 + NADPH + H+ (R01528, EC 1.1.1.44). Catalysed by 6-phosphogluconate dehydrogenase: gndA (SHEWBE_1985). Alternatively: 6-Phospho-D-gluconate + NAD+ <=> D-Ribulose 5-phosphate + CO2 + NADH + H+ (R10221, EC 1.1.1.343). Catalysed by 6-phosphogluconate dehydrogenase: gndA.
(4) D-Ribulose 5-phosphate <=> D-Xylulose 5-phosphate (R01529, EC 5.1.3.1). Catalysed by ribulose-phosphate 3-epimerase: rpe (SHEWBE_0884).
(5) From the product of step 3: D-Ribulose 5-phosphate <=> D-Ribose 5-phosphate. D-Ribose 5-phosphate <=> D-Ribulose 5-phosphate (R01056, EC 5.3.1.6). Catalysed by ribose 5-phosphate isomerase A: rpiA (SHEWBE_1508).
(6) D-Ribose 5-phosphate + D-Xylulose 5-phosphate <=> Sedoheptulose 7-phosphate + D-Glyceraldehyde 3-phosphate. Sedoheptulose 7-phosphate + D-Glyceraldehyde 3-phosphate <=> D-Ribose 5-phosphate + D-Xylulose 5-phosphate (R01641, EC 2.2.1.1). Catalysed by transketolase: tkt (SHEWBE_1450).
(7) Sedoheptulose 7-phosphate + D-Glyceraldehyde 3-phosphate <=> D-Erythrose 4-phosphate + D-Fructose 6-phosphate (R08575, EC 2.2.1.2). Catalysed by transaldolase: talB (SHEWBE_1675).
(8) D-Erythrose 4-phosphate + D-Xylulose 5-phosphate <=> D-Fructose 6-phosphate + D-Glyceraldehyde 3-phosphate. D-Fructose 6-phosphate + D-Glyceraldehyde 3-phosphate <=> D-Erythrose 4-phosphate + D-Xylulose 5-phosphate (R01067, EC 2.2.1.1). Catalysed by transketolase: tkt.
(9) D-Fructose 6-phosphate <=> alpha-D-Glucose 6-phosphate. alpha-D-Glucose 6-phosphate <=> D-Fructose 6-phosphate (R13199, EC 5.3.1.9). Catalysed by glucose-6-phosphate isomerase: pgi (SHEWBE_1674).
(10) alpha-D-Glucose 6-phosphate <=> beta-D-Glucose 6-phosphate (R02739, EC 5.3.1.9). Catalysed by glucose-6-phosphate isomerase: pgi.

Citrate cycle (TCA cycle, Krebs cycle) (module M00009, complete in this genome)
(1) Acetyl-CoA + Oxaloacetate <=> Citrate. Citrate + CoA <=> Acetyl-CoA + H2O + Oxaloacetate (R00351, EC 2.3.3.1, 2.3.3.5). Catalysed by citrate synthase: gltA (SHEWBE_3179); 2-methylcitrate synthase: prpC (SHEWBE_2047).
(2) Citrate => Isocitrate. Citrate <=> cis-Aconitate + H2O (R01325, EC 4.2.1.3). Catalysed by aconitate hydratase 2 / 2-methylisocitrate dehydratase: acnB (SHEWBE_0920). Then: Isocitrate <=> cis-Aconitate + H2O (R01900, EC 4.2.1.3). Catalysed by aconitate hydratase 2 / 2-methylisocitrate dehydratase: acnB. Alternatively: Citrate <=> Isocitrate (R01324, EC 4.2.1.3). Catalysed by aconitate hydratase 2 / 2-methylisocitrate dehydratase: acnB.
(3) Isocitrate => 2-Oxoglutarate. Isocitrate + NADP+ <=> Oxalosuccinate + NADPH + H+ (R01899, EC 1.1.1.42). Catalysed by isocitrate dehydrogenase: idh (SHEWBE_2370). Then: Oxalosuccinate <=> 2-Oxoglutarate + CO2 (R00268, EC 1.1.1.42). Catalysed by isocitrate dehydrogenase: idh. Alternatively: Isocitrate + NADP+ <=> 2-Oxoglutarate + CO2 + NADPH + H+ (R00267, EC 1.1.1.42). Catalysed by isocitrate dehydrogenase: idh. Alternatively: Isocitrate + NAD+ <=> 2-Oxoglutarate + CO2 + NADH + H+ (R00709, EC 1.1.1.41). Catalysed by isocitrate dehydrogenase (NAD+): leuB (SHEWBE_1843).
(4) 2-Oxoglutarate + Enzyme N6-(lipoyl)lysine => [Dihydrolipoyllysine-residue succinyltransferase] S-succinyldihydrolipoyllysine. 2-Oxoglutarate + Thiamin diphosphate <=> 3-Carboxy-1-hydroxypropyl-ThPP + CO2 (R00621, EC 1.2.4.2). Catalysed by 2-oxoglutarate dehydrogenase E1 component: sucA (SHEWBE_3172). Then: 3-Carboxy-1-hydroxypropyl-ThPP + Enzyme N6-(lipoyl)lysine <=> [Dihydrolipoyllysine-residue succinyltransferase] S-succinyldihydrolipoyllysine + Thiamin diphosphate (R03316, EC 1.2.4.2). Catalysed by 2-oxoglutarate dehydrogenase E1 component: sucA. Alternatively: 2-Oxoglutarate + Enzyme N6-(lipoyl)lysine <=> [Dihydrolipoyllysine-residue succinyltransferase] S-succinyldihydrolipoyllysine + CO2 (R01700, EC 1.2.4.2). Catalysed by 2-oxoglutarate dehydrogenase E1 component: sucA.
(5) [Dihydrolipoyllysine-residue succinyltransferase] S-succinyldihydrolipoyllysine => Succinyl-CoA + Enzyme N6-(dihydrolipoyl)lysine. Succinyl-CoA + Enzyme N6-(dihydrolipoyl)lysine <=> CoA + [Dihydrolipoyllysine-residue succinyltransferase] S-succinyldihydrolipoyllysine (R02570, EC 2.3.1.61). Catalysed by 2-oxoglutarate dehydrogenase E2 component (dihydrolipoamide succinyltransferase): sucB (SHEWBE_3171).
(6) Enzyme N6-(dihydrolipoyl)lysine => Enzyme N6-(lipoyl)lysine. Enzyme N6-(dihydrolipoyl)lysine + NAD+ <=> Enzyme N6-(lipoyl)lysine + NADH + H+ (R07618, EC 1.8.1.4). Catalysed by dihydrolipoyl dehydrogenase: lpd (SHEWBE_0912).
(7) Succinyl-CoA <=> Succinate. ATP + Succinate + CoA <=> ADP + Orthophosphate + Succinyl-CoA (R00405, EC 6.2.1.5). Catalysed by succinyl-CoA synthetase alpha subunit: sucD (SHEWBE_3169); succinyl-CoA synthetase beta subunit: sucC (SHEWBE_3170).
(8) Succinate <=> Fumarate. Quinone + Succinate <=> Hydroquinone + Fumarate (R02164, EC 1.3.5.1). Catalysed by succinate dehydrogenase flavoprotein subunit: sdhA (SHEWBE_3174); succinate dehydrogenase iron-sulfur subunit: sdhB (SHEWBE_3173); succinate dehydrogenase cytochrome b subunit: sdhC (SHEWBE_3176); succinate dehydrogenase membrane anchor subunit: sdhD (SHEWBE_3175).
(9) Fumarate <=> (S)-Malate. (S)-Malate <=> Fumarate + H2O (R01082, EC 4.2.1.2). Catalysed by fumarate hydratase, class I: SHEWBE_2839; fumarate hydratase, class II: fumC (SHEWBE_1055).
(10) (S)-Malate <=> Oxaloacetate. (S)-Malate + NAD+ <=> Oxaloacetate + NADH + H+ (R00342, EC 1.1.1.37). Catalysed by malate dehydrogenase: mdh (SHEWBE_4231).

Glycolysis, core module involving three-carbon compounds (module M00002, complete in this genome)
(1) Glycerone phosphate <=> D-Glyceraldehyde 3-phosphate. D-Glyceraldehyde 3-phosphate <=> Glycerone phosphate (R01015, EC 5.3.1.1). Catalysed by triosephosphate isomerase (TIM): tpiA (SHEWBE_3935).
(2) D-Glyceraldehyde 3-phosphate <=> 3-Phospho-D-glyceroyl phosphate. D-Glyceraldehyde 3-phosphate + Orthophosphate + NAD+ <=> 3-Phospho-D-glyceroyl phosphate + NADH + H+ (R01061, EC 1.2.1.12). Catalysed by glyceraldehyde 3-phosphate dehydrogenase (phosphorylating): gap (SHEWBE_2697), cbbGC (SHEWBE_2699).
(3) 3-Phospho-D-glyceroyl phosphate <=> 3-Phospho-D-glycerate. ATP + 3-Phospho-D-glycerate <=> ADP + 3-Phospho-D-glyceroyl phosphate (R01512, EC 2.7.2.3). Catalysed by phosphoglycerate kinase: pgk (SHEWBE_1453).
(4) 3-Phospho-D-glycerate <=> 2-Phospho-D-glycerate. 2-Phospho-D-glycerate <=> 3-Phospho-D-glycerate (R01518, EC 5.4.2.12). Catalysed by 2,3-bisphosphoglycerate-independent phosphoglycerate mutase: gpmI (SHEWBE_0497).
(5) 2-Phospho-D-glycerate <=> Phosphoenolpyruvate. 2-Phospho-D-glycerate <=> Phosphoenolpyruvate + H2O (R00658, EC 4.2.1.11). Catalysed by enolase 1/2/3: eno (SHEWBE_3839).
(6) Phosphoenolpyruvate => Pyruvate. ATP + Pyruvate <=> ADP + Phosphoenolpyruvate (R00200, EC 2.7.1.40). Catalysed by pyruvate kinase: pykA (SHEWBE_2615).

Methylcitrate cycle (module M00982, complete in this genome)
(1) Oxaloacetate + Propanoyl-CoA <=> 2-Methylcitrate. 2-Methylcitrate + CoA <=> Propanoyl-CoA + Oxaloacetate + H2O (R00931, EC 2.3.3.5). Catalysed by 2-methylcitrate synthase: prpC.
(2) 2-Methylcitrate => 2-Methyl-trans-aconitate. 2-Methylcitrate <=> 2-Methyl-trans-aconitate + H2O (R11263, EC 4.2.1.117). Catalysed by 2-methylcitrate dehydratase (2-methyl-trans-aconitate forming): SHEWBE_2048.
(3) 2-Methyl-trans-aconitate <=> (Z)-But-2-ene-1,2,3-tricarboxylate (R11264, EC 5.3.3.-). Catalysed by 2-methylaconitate isomerase: SHEWBE_2049.
(4) (Z)-But-2-ene-1,2,3-tricarboxylate <=> (2S,3R)-3-Hydroxybutane-1,2,3-tricarboxylate. (2S,3R)-3-Hydroxybutane-1,2,3-tricarboxylate <=> (Z)-But-2-ene-1,2,3-tricarboxylate + H2O (R04425, EC 4.2.1.99). Catalysed by aconitate hydratase 2 / 2-methylisocitrate dehydratase: acnB.
(5) (2S,3R)-3-Hydroxybutane-1,2,3-tricarboxylate <=> Succinate. (2S,3R)-3-Hydroxybutane-1,2,3-tricarboxylate <=> Pyruvate + Succinate (R00409, EC 4.1.3.30). Catalysed by isocitrate/methylisocitrate lyase: aceA (SHEWBE_2835); methylisocitrate lyase: prpB (SHEWBE_2046).
(6) Succinate <=> Fumarate. Reaction R02164 (sdhA, sdhB, sdhC, sdhD), as in step 8 of module M00009.
(7) Fumarate <=> (S)-Malate. Reaction R01082 (SHEWBE_2839, fumC), as in step 9 of module M00009.
(8) (S)-Malate <=> Oxaloacetate. Reaction R00342 (mdh), as in step 10 of module M00009.

Glyoxylate cycle (module M00012, complete in this genome)
(1) Acetyl-CoA + Oxaloacetate <=> Citrate. Reaction R00351 (gltA, prpC), as in step 1 of module M00009.
(2) Citrate => cis-Aconitate. Reaction R01325 (acnB), as in step 2 of module M00009.
(3) cis-Aconitate => Isocitrate. Reaction R01900 (acnB), as in step 2 of module M00009.
(4) Isocitrate => Glyoxylate. Isocitrate <=> Succinate + Glyoxylate (R00479, EC 4.1.3.1). Catalysed by isocitrate/methylisocitrate lyase: aceA.
(5) Acetyl-CoA + Glyoxylate <=> (S)-Malate. (S)-Malate + CoA <=> Acetyl-CoA + H2O + Glyoxylate (R00472, EC 2.3.3.9). Catalysed by malate synthase: glcB (SHEWBE_2833).
(6) (S)-Malate <=> Oxaloacetate. Reaction R00342 (mdh), as in step 10 of module M00009.

Entner-Doudoroff pathway, glucose-6P => glyceraldehyde-3P + pyruvate (module M00008, complete in this genome)
(1) beta-D-Glucose 6-phosphate => D-Glucono-1,5-lactone 6-phosphate. Reaction R02736 (zwf), as in step 1 of module M00004.
(2) D-Glucono-1,5-lactone 6-phosphate => 6-Phospho-D-gluconate. Reaction R02035 (SHEWBE_2618), as in step 2 of module M00004.
(3) 6-Phospho-D-gluconate => 2-Dehydro-3-deoxy-6-phospho-D-gluconate. 6-Phospho-D-gluconate <=> 2-Dehydro-3-deoxy-6-phospho-D-gluconate + H2O (R02036, EC 4.2.1.12). Catalysed by phosphogluconate dehydratase: edd (SHEWBE_2619).
(4) 2-Dehydro-3-deoxy-6-phospho-D-gluconate <=> D-Glyceraldehyde 3-phosphate + Pyruvate (R05605, EC 4.1.2.14). Catalysed by 2-dehydro-3-deoxyphosphogluconate aldolase / (4S)-4-hydroxy-2-oxoglutarate aldolase: eda (SHEWBE_2620).

Glycine cleavage system (module M00621, complete in this genome)
(1) Glycine + Lipoylprotein <=> [Protein]-S8-aminomethyldihydrolipoyllysine + CO2 (R03425, EC 1.4.4.2). Catalysed by glycine cleavage system P protein (glycine dehydrogenase): gcvP (SHEWBE_1361).
(2) [Protein]-S8-aminomethyldihydrolipoyllysine + Tetrahydrofolate <=> Dihydrolipoylprotein + 5,10-Methylenetetrahydrofolate + Ammonia (R04125, EC 2.1.2.10). Catalysed by glycine cleavage system T protein (aminomethyltransferase): gcvT (SHEWBE_1359).
(3) Dihydrolipoylprotein => Lipoylprotein. Dihydrolipoylprotein + NAD+ <=> Lipoylprotein + NADH + H+ (R03815, EC 1.8.1.4). Catalysed by dihydrolipoyl dehydrogenase: lpd.
(4) From the substrate of step 2: Glycine + Tetrahydrofolate => Ammonia + 5,10-Methylenetetrahydrofolate. Glycine + Tetrahydrofolate + NAD+ <=> 5,10-Methylenetetrahydrofolate + Ammonia + CO2 + NADH + H+ (R01221, EC 1.4.1.27). Catalysed by glycine cleavage system P protein (glycine dehydrogenase): gcvP; dihydrolipoyl dehydrogenase: lpd; glycine cleavage system T protein (aminomethyltransferase): gcvT; glycine cleavage system H protein: gcvH (SHEWBE_1360).

Pyruvate oxidation, pyruvate => acetyl-CoA (module M00307, complete in this genome)
(1) Pyruvate + Thiamin diphosphate => 2-(alpha-Hydroxyethyl)thiamine diphosphate. Pyruvate + Thiamin diphosphate <=> 2-(alpha-Hydroxyethyl)thiamine diphosphate + CO2 (R00014, EC 1.2.4.1). Catalysed by pyruvate dehydrogenase E1 component: aceE (SHEWBE_0910).
(2) 2-(alpha-Hydroxyethyl)thiamine diphosphate + Enzyme N6-(lipoyl)lysine <=> [Dihydrolipoyllysine-residue acetyltransferase] S-acetyldihydrolipoyllysine + Thiamin diphosphate (R03270, EC 1.2.4.1). Catalysed by pyruvate dehydrogenase E1 component: aceE.
(3) [Dihydrolipoyllysine-residue acetyltransferase] S-acetyldihydrolipoyllysine => Acetyl-CoA + Enzyme N6-(dihydrolipoyl)lysine. Acetyl-CoA + Enzyme N6-(dihydrolipoyl)lysine <=> CoA + [Dihydrolipoyllysine-residue acetyltransferase] S-acetyldihydrolipoyllysine (R02569, EC 2.3.1.12). Catalysed by pyruvate dehydrogenase E2 component (dihydrolipoyllysine-residue acetyltransferase): aceF (SHEWBE_0911).
  Alternative to steps 1-3: Pyruvate => Acetyl-CoA. Pyruvate + CoA + NAD+ <=> Acetyl-CoA + CO2 + NADH + H+ (R00209, EC 1.2.1.104). Catalysed by pyruvate dehydrogenase E1 component: aceE; dihydrolipoyl dehydrogenase: lpd; pyruvate dehydrogenase E2 component (dihydrolipoyllysine-residue acetyltransferase): aceF. Alternatively: 2 Reduced ferredoxin + Acetyl-CoA + CO2 + 2 H+ <=> 2 Oxidized ferredoxin + Pyruvate + CoA (R01196, EC 1.2.7.1). Catalysed by pyruvate-ferredoxin/flavodoxin oxidoreductase: nifJ (SHEWBE_3745), SHEWBE_4177. Alternatively: Pyruvate + CoA + Oxidized flavodoxin <=> Acetyl-CoA + CO2 + Reduced flavodoxin (R10866, EC 1.2.8.1). Catalysed by pyruvate-ferredoxin/flavodoxin oxidoreductase: nifJ, SHEWBE_4177.
(4) Enzyme N6-(dihydrolipoyl)lysine => Enzyme N6-(lipoyl)lysine. Reaction R07618 (lpd), as in step 6 of module M00009.

Cysteine biosynthesis, serine => cysteine (module M00021, complete in this genome)
(1) L-Serine => O-Acetyl-L-serine. L-Serine + Acetyl-CoA <=> O-Acetyl-L-serine + CoA (R00586, EC 2.3.1.30). Catalysed by serine O-acetyltransferase: cysE (SHEWBE_0024), nifP (SHEWBE_3407).
(2) O-Acetyl-L-serine + Hydrogen sulfide => L-Cysteine. O-Acetyl-L-serine + Hydrogen sulfide <=> L-Cysteine + Acetate (R00897, EC 2.5.1.47). Catalysed by cysteine synthase: SHEWBE_2606, cysK (SHEWBE_3355).

Phosphate acetyltransferase-acetate kinase pathway, acetyl-CoA => acetate (module M00579, complete in this genome)
(1) Acetyl-CoA <=> Acetyl phosphate. Acetyl-CoA + Orthophosphate <=> CoA + Acetyl phosphate (R00230, EC 2.3.1.8). Catalysed by phosphate acetyltransferase: pta (SHEWBE_3382).
(2) Acetyl phosphate <=> Acetate. ATP + Acetate <=> ADP + Acetyl phosphate (R00315, EC 2.7.2.1). Catalysed by acetate kinase: ackA (SHEWBE_3381).

Reductive pentose phosphate cycle (Calvin cycle) (module M00165, partly present)
(1) CO2 + D-Ribulose 1,5-bisphosphate => 3-Phospho-D-glycerate. Reaction R00024. No gene is listed for this step.
(2) 3-Phospho-D-glycerate <=> 3-Phospho-D-glyceroyl phosphate. Reaction R01512 (pgk), as in step 3 of module M00002.
(3) 3-Phospho-D-glyceroyl phosphate <=> D-Glyceraldehyde 3-phosphate. Reaction R01061 (gap, cbbGC), as in step 2 of module M00002.
(4) D-Glyceraldehyde 3-phosphate <=> Glycerone phosphate. Reaction R01015 (tpiA), as in step 1 of module M00002.
(5) D-Glyceraldehyde 3-phosphate + Glycerone phosphate <=> D-Fructose 1,6-bisphosphate. D-Fructose 1,6-bisphosphate <=> Glycerone phosphate + D-Glyceraldehyde 3-phosphate (R01068, EC 4.1.2.13). Catalysed by fructose-bisphosphate aldolase, class II: fda (SHEWBE_1454).
(6) D-Fructose 1,6-bisphosphate => D-Fructose 6-phosphate. D-Fructose 1,6-bisphosphate + H2O <=> D-Fructose 6-phosphate + Orthophosphate (R00762, EC 3.1.3.11). Catalysed by fructose-1,6-bisphosphatase I: fbp (SHEWBE_1283).
(7) D-Fructose 6-phosphate + D-Glyceraldehyde 3-phosphate <=> D-Erythrose 4-phosphate + D-Xylulose 5-phosphate. Reaction R01067 (tkt), as in step 8 of module M00004.
(8) D-Erythrose 4-phosphate + Glycerone phosphate => Sedoheptulose 1,7-bisphosphate. Sedoheptulose 1,7-bisphosphate <=> Glycerone phosphate + D-Erythrose 4-phosphate (R01829, EC 4.1.2.13). Catalysed by fructose-bisphosphate aldolase, class II: fda.
(9) From the product of step 7: D-Erythrose 4-phosphate + D-Fructose 6-phosphate <=> Sedoheptulose 7-phosphate + D-Glyceraldehyde 3-phosphate. Reaction R08575 (talB), as in step 7 of module M00004.
(10) From the product of step 8: Sedoheptulose 1,7-bisphosphate => Sedoheptulose 7-phosphate. Reaction R01845. No gene is listed for this step.
(11) Sedoheptulose 7-phosphate + D-Glyceraldehyde 3-phosphate <=> D-Ribose 5-phosphate + D-Xylulose 5-phosphate. Reaction R01641 (tkt), as in step 6 of module M00004.
(12) D-Ribose 5-phosphate <=> D-Ribulose 5-phosphate. Reaction R01056 (rpiA), as in step 5 of module M00004.
(13) From the product of step 11: D-Xylulose 5-phosphate <=> D-Ribulose 5-phosphate. Reaction R01529 (rpe), as in step 4 of module M00004.
(14) D-Ribulose 5-phosphate => D-Ribulose 1,5-bisphosphate. ATP + D-Ribulose 5-phosphate <=> ADP + D-Ribulose 1,5-bisphosphate (R01523, EC 2.7.1.19). Catalysed by phosphoribulokinase: prkB (SHEWBE_1177).

Reductive citrate cycle (Arnon-Buchanan cycle) (module M00173, partly present)
(1) Acetyl-CoA <=> Pyruvate. Reaction R01196 (nifJ, SHEWBE_4177), as in the alternative to steps 1-3 of module M00307. Alternatively: Reaction R10866 (nifJ, SHEWBE_4177), as in the alternative to steps 1-3 of module M00307.
(2) Pyruvate => Phosphoenolpyruvate. ATP + Pyruvate + H2O <=> AMP + Phosphoenolpyruvate + Orthophosphate (R00199, EC 2.7.9.2). Catalysed by pyruvate, water dikinase: ppsA (SHEWBE_2358).
(3) Phosphoenolpyruvate => Oxaloacetate. Orthophosphate + Oxaloacetate <=> H2O + Phosphoenolpyruvate + CO2 (R00345, EC 4.1.1.31). Catalysed by phosphoenolpyruvate carboxylase: ppc (SHEWBE_0864).
(4) Oxaloacetate <=> (S)-Malate. Reaction R00342 (mdh), as in step 10 of module M00009.
(5) (S)-Malate <=> Fumarate. Reaction R01082 (SHEWBE_2839, fumC), as in step 9 of module M00009.
(6) Fumarate <=> Succinate. Reaction R02164 (sdhA, sdhB, sdhC, sdhD), as in step 8 of module M00009.
(7) Succinate <=> Succinyl-CoA. Reaction R00405 (sucD, sucC), as in step 7 of module M00009.
(8) Succinyl-CoA <=> 2-Oxoglutarate. Reaction R01197. No gene is listed for this step.
(9) 2-Oxoglutarate <=> Isocitrate. Reaction R00267 (idh), as in step 3 of module M00009.
(10) Isocitrate => cis-Aconitate. Reaction R01900 (acnB), as in step 2 of module M00009.
(11) cis-Aconitate => Citrate. Reaction R01325 (acnB), as in step 2 of module M00009.
(12) Citrate => (3S)-Citryl-CoA. Reaction R01322. No gene is listed for this step.
(13) (3S)-Citryl-CoA => Oxaloacetate + Acetyl-CoA. Reaction R00354. No gene is listed for this step.

Photorespiration (module M00532, partly present)
(1) D-Ribulose 1,5-bisphosphate => 2-Phosphoglycolate + 3-Phospho-D-glycerate. Reaction R03140. No gene is listed for this step.
(2) 2-Phosphoglycolate => Glycolate. Reaction R01334. No gene is listed for this step.
(3) Glycolate + Oxygen => Glyoxylate + Hydrogen peroxide. Reaction R00475. No gene is listed for this step.
(4) Hydrogen peroxide => Oxygen. 2 Hydrogen peroxide <=> Oxygen + 2 H2O (R00009, EC 1.11.1.6). Catalysed by catalase: cat (SHEWBE_4328).
(5) From the product of step 3: Glyoxylate + L-Glutamate => 2-Oxoglutarate + Glycine. Glycine + 2-Oxoglutarate <=> Glyoxylate + L-Glutamate (R00372, EC 2.6.1.44). Catalysed by alanine-glyoxylate transaminase / serine-glyoxylate transaminase / serine-pyruvate transaminase: SHEWBE_0015.
  Alternative to step 5: Glyoxylate => Glycine. L-Alanine + Glyoxylate <=> Pyruvate + Glycine (R00369, EC 2.6.1.44). Catalysed by alanine-glyoxylate transaminase / serine-glyoxylate transaminase / serine-pyruvate transaminase: SHEWBE_0015.
(6) Glycine => L-Serine. 5,10-Methylenetetrahydrofolate + Glycine + H2O <=> Tetrahydrofolate + L-Serine (R00945, EC 2.1.2.1). Catalysed by glycine hydroxymethyltransferase: glyA (SHEWBE_3857).
(7) L-Serine + Glyoxylate <=> Hydroxypyruvate + Glycine (R00588, EC 2.6.1.45). Catalysed by alanine-glyoxylate transaminase / serine-glyoxylate transaminase / serine-pyruvate transaminase: SHEWBE_0015.
(8) Hydroxypyruvate => D-Glycerate. D-Glycerate + NAD+ <=> Hydroxypyruvate + NADH + H+ (R01388, EC 1.1.1.29). Catalysed by glycerate dehydrogenase: SHEWBE_4210.
(9) D-Glycerate => 3-Phospho-D-glycerate. Reaction R01514. No gene is listed for this step.
(10) From the product of step 7: Glycine => Ammonia. Reaction R01221 (gcvP, lpd, gcvT, gcvH), as in step 4 of module M00621.

Serine biosynthesis, glycerate-3P => serine (module M00020, partly present)
(1) 3-Phospho-D-glycerate => 3-Phosphonooxypyruvate. Reaction R01513. No gene is listed for this step.
(2) 3-Phosphonooxypyruvate => O-Phospho-L-serine. O-Phospho-L-serine + 2-Oxoglutarate <=> 3-Phosphonooxypyruvate + L-Glutamate (R04173, EC 2.6.1.52). Catalysed by phosphoserine aminotransferase: serC (SHEWBE_2788).
(3) O-Phospho-L-serine => L-Serine. O-Phospho-L-serine + H2O <=> L-Serine + Orthophosphate (R00582, EC 3.1.3.3). Catalysed by phosphoserine phosphatase: SHEWBE_3914.

Further reactions
  Acetyl-CoA => Malonyl-CoA. ATP + Acetyl-CoA + HCO3- <=> ADP + Orthophosphate + Malonyl-CoA (R00742, EC 6.4.1.2). Catalysed by acetyl-CoA carboxylase, biotin carboxylase subunit: accC (SHEWBE_4466); acetyl-CoA carboxylase biotin carboxyl carrier protein: accB (SHEWBE_4465).
  3-Hydroxypropionyl-CoA => Propenoyl-CoA. 3-Hydroxypropionyl-CoA <=> Propenoyl-CoA + H2O (R03045, EC 4.2.1.17). Catalysed by 3-hydroxyacyl-CoA dehydrogenase / enoyl-CoA hydratase / 3-hydroxybutyryl-CoA epimerase: yfcX (SHEWBE_2209); 3-hydroxyacyl-CoA dehydrogenase / enoyl-CoA hydratase / 3-hydroxybutyryl-CoA epimerase / enoyl-CoA isomerase: fadB (SHEWBE_0597).
  Crotonoyl-CoA <=> (S)-3-Hydroxybutanoyl-CoA. (S)-3-Hydroxybutanoyl-CoA <=> Crotonoyl-CoA + H2O (R03026, EC 4.2.1.17). Catalysed by 3-hydroxyacyl-CoA dehydrogenase / enoyl-CoA hydratase / 3-hydroxybutyryl-CoA epimerase: yfcX; 3-hydroxyacyl-CoA dehydrogenase / enoyl-CoA hydratase / 3-hydroxybutyryl-CoA epimerase / enoyl-CoA isomerase: fadB.
  (S)-3-Hydroxybutanoyl-CoA <=> Acetoacetyl-CoA. (S)-3-Hydroxybutanoyl-CoA + NAD+ <=> Acetoacetyl-CoA + NADH + H+ (R01975, EC 1.1.1.35). Catalysed by 3-hydroxyacyl-CoA dehydrogenase / enoyl-CoA hydratase / 3-hydroxybutyryl-CoA epimerase: yfcX; 3-hydroxyacyl-CoA dehydrogenase / enoyl-CoA hydratase / 3-hydroxybutyryl-CoA epimerase / enoyl-CoA isomerase: fadB.
  Acetoacetyl-CoA <=> Acetyl-CoA. 2 Acetyl-CoA <=> CoA + Acetoacetyl-CoA (R00238, EC 2.3.1.9). Catalysed by acetyl-CoA C-acetyltransferase: atoB (SHEWBE_2028).
  (S)-Malate <=> Pyruvate. (S)-Malate + NAD+ <=> Pyruvate + CO2 + NADH + H+ (R00214, EC 1.1.1.38). Catalysed by malate dehydrogenase (oxaloacetate-decarboxylating): sfcA (SHEWBE_4084).
  Acetate => Acetyl-CoA. ATP + Acetate + CoA <=> AMP + Diphosphate + Acetyl-CoA (R00235, EC 6.2.1.1). Catalysed by acetyl-CoA synthetase: acs (SHEWBE_2350).
  Formate + Tetrahydrofolate => 10-Formyltetrahydrofolate. Tetrahydrofolate + Formate + ATP <=> ADP + Orthophosphate + 10-Formyltetrahydrofolate (R00943, EC 6.3.4.3). Catalysed by formate--tetrahydrofolate ligase: fhs (SHEWBE_0985).
  10-Formyltetrahydrofolate => 5,10-Methenyltetrahydrofolate. 5,10-Methenyltetrahydrofolate + H2O <=> 10-Formyltetrahydrofolate + H+ (R01655, EC 3.5.4.9). Catalysed by methylenetetrahydrofolate dehydrogenase (NADP+) / methenyltetrahydrofolate cyclohydrolase: folD (SHEWBE_2111).
  5,10-Methenyltetrahydrofolate => 5,10-Methylenetetrahydrofolate. 5,10-Methylenetetrahydrofolate + NADP+ <=> 5,10-Methenyltetrahydrofolate + NADPH (R01220, EC 1.5.1.5). Catalysed by methylenetetrahydrofolate dehydrogenase (NADP+) / methenyltetrahydrofolate cyclohydrolase: folD.
  5,10-Methylenetetrahydrofolate => 5-Methyltetrahydrofolate. 5-Methyltetrahydrofolate + NAD+ <=> 5,10-Methylenetetrahydrofolate + NADH + H+ (R07168, EC 1.5.1.54). Catalysed by methylenetetrahydrofolate reductase (NADH): metF (SHEWBE_4429).
  3-Oxopropanoate => Acetyl-CoA. 3-Oxopropanoate + CoA + NAD+ <=> Acetyl-CoA + CO2 + NADH + H+ (R00705, EC 1.2.1.18, 1.2.1.27). Catalysed by malonate-semialdehyde dehydrogenase (acetylating) / methylmalonate-semialdehyde dehydrogenase: mmsA (SHEWBE_2029).
  3-Oxopropanoate => Acetyl-CoA. 3-Oxopropanoate + CoA + NADP+ <=> Acetyl-CoA + CO2 + NADPH + H+ (R00706, EC 1.2.1.18). Catalysed by malonate-semialdehyde dehydrogenase (acetylating) / methylmalonate-semialdehyde dehydrogenase: mmsA.
  Oxaloacetate => Phosphoenolpyruvate. ATP + Oxaloacetate <=> ADP + Phosphoenolpyruvate + CO2 (R00341, EC 4.1.1.49). Catalysed by phosphoenolpyruvate carboxykinase (ATP): pck (SHEWBE_0381).
  (S)-Malate <=> Pyruvate + CO2. (S)-Malate + NADP+ <=> Pyruvate + CO2 + NADPH + H+ (R00216, EC 1.1.1.40). Catalysed by malate dehydrogenase (oxaloacetate-decarboxylating)(NADP+): SHEWBE_0929.
  D-Ribose 5-phosphate <=> 5-Phospho-alpha-D-ribose 1-diphosphate. ATP + D-Ribose 5-phosphate <=> AMP + 5-Phospho-alpha-D-ribose 1-diphosphate (R01049, EC 2.7.6.1). Catalysed by ribose-phosphate pyrophosphokinase: prs (SHEWBE_4011).
  Crotonoyl-CoA => Butanoyl-CoA. Butanoyl-CoA + NAD+ <=> Crotonoyl-CoA + NADH + H+ (R01171, EC 1.3.1.44). Catalysed by enoyl-[acyl-carrier protein] reductase / trans-2-enoyl-CoA reductase (NAD+): SHEWBE_2124.
  2-Oxoglutarate => Succinyl-CoA. 2-Oxoglutarate + CoA + NAD+ <=> Succinyl-CoA + CO2 + NADH + H+ (R08549, EC 1.2.1.105). Catalysed by 2-oxoglutarate dehydrogenase E1 component: sucA; dihydrolipoyl dehydrogenase: lpd; 2-oxoglutarate dehydrogenase E2 component (dihydrolipoamide succinyltransferase): sucB.
  alpha-D-Glucose 6-phosphate <=> beta-D-Fructose 6-phosphate (R02740, EC 5.3.1.9). Catalysed by glucose-6-phosphate isomerase: pgi.
  L-Serine => Ammonia + Pyruvate. L-Serine <=> Pyruvate + Ammonia (R00220, EC 4.3.1.17, 4.3.1.19). Catalysed by L-serine dehydratase: sdaA (SHEWBE_3214); threonine dehydratase: ilvA (SHEWBE_0016).
  Ammonia => Carbamoyl phosphate. ATP + Ammonia + HCO3- <=> ADP + Carbamoyl phosphate + H2O (R00150, EC 2.7.2.2). Catalysed by carbamate kinase: ybcF (SHEWBE_3747).
  Formate => CO2. Formate + NAD+ <=> H+ + CO2 + NADH (R00519, EC 1.17.1.9). Catalysed by formate dehydrogenase major subunit: SHEWBE_0432, SHEWBE_0436, SHEWBE_1308; formate dehydrogenase iron-sulfur subunit: fdhB (SHEWBE_0431), fdhB (SHEWBE_0435); formate dehydrogenase subunit gamma: SHEWBE_0430, SHEWBE_0434.
  Formaldehyde => Formate. S-Formylglutathione + H2O <=> Formate + Glutathione (R00527, EC 3.1.2.12). Catalysed by S-formylglutathione hydrolase: frmC (SHEWBE_3964).
  Formaldehyde => Formate. S-(Hydroxymethyl)glutathione + NAD+ <=> S-Formylglutathione + NADH + H+ (R06983, EC 1.1.1.284). Catalysed by S-(hydroxymethyl)glutathione dehydrogenase / alcohol dehydrogenase: frmA (SHEWBE_3965).

Modules complete in this genome
  Cysteine biosynthesis, serine => cysteine (M00021)
  Citrate cycle, first carbon oxidation, oxaloacetate => 2-oxoglutarate (M00010)
  Citrate cycle, second carbon oxidation, 2-oxoglutarate => oxaloacetate (M00011)
  Glyoxylate cycle (M00012)
  Glycolysis, core module involving three-carbon compounds (M00002)
  Pentose phosphate pathway (Pentose phosphate cycle) (M00004)
  PRPP biosynthesis, ribose-5P => PRPP (M00005)
  Pentose phosphate pathway, oxidative phase, glucose-6P => ribulose-5P (M00006)
  Pentose phosphate pathway, non-oxidative phase, fructose-6P => ribose-5P (M00007)
  Entner-Doudoroff pathway, glucose-6P => glyceraldehyde-3P + pyruvate (M00008)
  Citrate cycle (TCA cycle, Krebs cycle) (M00009)
  Glycine cleavage system (M00621)
  Phosphate acetyltransferase-acetate kinase pathway, acetyl-CoA => acetate (M00579)
  CAM (Crassulacean acid metabolism), dark (M00168)
  Pyruvate oxidation, pyruvate => acetyl-CoA (M00307)
  Methylcitrate cycle (M00982)
